AGORA2 Salmonella enterica subsp enterica serovar Paratyphi A str ATCC 9150: Inositol phosphate metabolism
Organism: Salmonella enterica subsp enterica serovar Paratyphi A str ATCC 9150
12 reactions and 13 genes.

1. D-2,3-Dikety 4-deoxy-epi-inisitol dehydratase, EC 3.7.1.22
   D-2,3-Diketo 4-deoxy-epi-inositol + H2O → 5-Deoxy glucuronic acid + H+  (cytosol)
   Genes: SEEPA511_RS14935

2. 1-Phosphatidyl-1D-Myo-Inositol-3, 4-Bisphosphate 4-Phosphohydrolase, EC 3.1.3.66
   H2O + 1-phosphatidyl-1D-myo-inositol 3,4-bisphosphate(5-) → 1-phosphatidyl-1D-myo-inositol 3-phosphate(3-) + phosphate  (cytosol)
   Genes: SEEPA511_RS20485

3. Phosphatidylinositol-3, 4, 5-Trisphosphate 3-Phosphatase, EC 3.1.3.67
   H2O + 1-phosphatidyl-1D-myo-inositol 3,4-bisphosphate(5-) → 1-phosphatidyl-1D-myo-inositol 4-phosphate(3-) + phosphate  (cytosol)
   Genes: WP_000106855.1

4. ATP:1-phosphatidyl-1D-myo-inositol-4-phosphate 5-phosphotransferase
   ATP + 1-phosphatidyl-1D-myo-inositol 4-phosphate(3-) ⇌ ADP + H+ + phosphatidylinositol 4,5-bisphosphate  (cytosol)
   Genes: WP_000818621.1 or WP_000983569.1

5. Phosphatidylinositol-3,4,5-trisphosphate 3-phosphohydrolase
   H2O + 1-phosphatidyl-1D-myo-inositol 3,4,5-trisphosphate(7-) ⇌ phosphatidylinositol 4,5-bisphosphate + phosphate  (cytosol)
   Genes: WP_000948790.1

6. Inositol-1, 3-Bisphosphate 3-Phosphatase, EC 3.1.3.64
   H2O + 1D-myo-Inositol 1,3-bisphosphate → 1D-myo-inositol 1-phosphate(2-) + phosphate  (cytosol)
   Genes: WP_000106855.1

7. Myo-Inositol 1-Phosphatase, EC 3.1.3.25
   H2O + 1D-myo-inositol 1-phosphate(2-) → myo-inositol + phosphate  (cytosol)
   Genes: SEEPA511_RS17675

8. Inositol-1, 4, 5-Trisphosphate 3-Kinase
   ATP + 1D-myo-inositol 1,4,5-trisphosphate(6-) → ADP + H+ + 1D-myo-inositol 1,3,4,5-tetrakisphosphate(8-)  (cytosol)
   Genes: WP_000561702.1 or SEEPA511_RS09455

9. Inositol-3, 4-Bisphosphate 4-Phosphatase, EC 3.1.3.66
   H2O + 1D-myo-Inositol 3,4-bisphosphate → 1D-myo-inositol 3-phosphate(2-) + phosphate  (cytosol)
   Genes: SEEPA511_RS20485

10. Myo-Inositol 3-Phosphatase, EC 3.1.3.25
   H2O + 1D-myo-inositol 3-phosphate(2-) → myo-inositol + phosphate  (cytosol)
   Genes: SEEPA511_RS17675

11. Myo-Inositol 4-Phosphatase, EC 3.1.3.25
   H2O + 1D-myo-inositol 4-phosphate(2-) → myo-inositol + phosphate  (cytosol)
   Genes: SEEPA511_RS17675

12. myo-Inositol-hexakisphosphate 6-phosphohydrolase
   H2O + myo-inositol hexakisphosphate(12-) ⇌ myo-inositol 1,3,4,5,6-pentakisphosphate(10-) + phosphate  (cytosol)
   Genes: SEEPA511_RS15920 or WP_001132983.1 or SEEPA511_RS19440 or SEEPA511_RS19435